One subsystem of 2702.343 (emmamglass/bacterialvaginosis_interactions), a genome-scale metabolic model of Gardnerella vaginalis: 4 reactions and 2 genes.
The model file names no subsystems; reactions are grouped by the subsystem or pathway that their identifiers have in BiGG, VMH, KEGG or MetaCyc, so a group may be only a fragment of its pathway.
Identifiers like gvg:HMPREF0421_20841 are KEGG genes, often of other species, which seem to stand in for this genome's matching genes.

- 2-Phenyl-1,3-propanediol monocarbamate + NAD <-> 3-Carbamoyl-2-phenylpropionaldehyde + NADH + H+ in the cytosol. 2-phenyl-1,3-propanediol monocarbamate:NAD+ oxidoreductase (EC 1.1.1.1), encoded by gvg:HMPREF0421_20841.
- 4-Hydroxy-5-phenyltetrahydro-1,3-oxazin-2-one + NAD -> 5-Phenyl-1,3-oxazinane-2,4-dione + NADH + H+ in the cytosol. 4-hydroxy-5-phenyltetrahydro-1,3-oxazin-2-one:NAD+ oxidoreductase (EC 1.1.1.1), encoded by gvg:HMPREF0421_20841.
- Aldophosphamide + NADH + H+ <-> Alcophosphamide + NAD in the cytosol. alcophosphamide:NAD+ oxidoreductase (EC 1.1.1.1), encoded by gvg:HMPREF0421_20841.
- GSH + Aldophosphamide <-> 4-Glutathionyl cyclophosphamide + H2O in the cytosol. 4-Glutathionyl Cyclophosphamide Hydrolase (EC 2.5.1.18), encoded by abs:AZOBR_p1130155.

Genes: gvg:HMPREF0421_20841, abs:AZOBR_p1130155

Subsystem: Drug metabolism - cytochrome P450